One subsystem of AGORA2 Streptococcus pneumoniae GA17301, a genome-scale metabolic model of Streptococcus pneumoniae GA17301, version 2.01: 4 reactions and 5 genes.

- Acetoacetate + ATP + CoA -> Acetoacetyl-CoA + AMP + Diphosphate in the cytosol. Acetoacetyl Coenzyme A:Acetate Coa-Transferase (EC 6.2.1.16), encoded by unknown gene and CN45_RS08200.
- 2-Oxobutanoate + CoA -> Formate + Propanoyl-CoA in the cytosol. 2-Oxobutanoate formate lyase (EC 2.3.1.54), encoded by CN45_RS04455 or CN45_RS05350.
- phosphate + Propanoyl-CoA -> CoA + Propanoyl phosphate in the cytosol. Phosphate acetyltransferase (EC 2.3.1.8), encoded by CN45_RS08430.
- ADP + Propanoyl phosphate <-> ATP + Propionate in the cytosol. Propionate kinase (EC 2.7.2.1), encoded by CN45_RS12970.

Subsystem: Propanoate metabolism